One subsystem of AGORA 1.03 Faecalibacterium prausnitzii A2-165, a genome-scale metabolic model of Faecalibacterium prausnitzii A2-165: 16 reactions and 15 genes.

- Maltose + maltotriose -> D-glucose + Maltotetraose in the cytosol. Amylomaltase (maltotriose) (EC 2.4.1.25), encoded by g.1372.peg.1121 or g.1372.peg.834.
- 2 D-Glucose 1-phosphate + H+ <-> Alpha-D-Glucose 1,6-bisphosphate + D-glucose in the cytosol. D Glucose 1 phosphate D glucose 1 phosphate 6 phosphotransferase, encoded by g.1372.peg.2167 or g.1372.peg.1015.
- Maltose + Maltotetraose -> D-glucose + maltopentaose in the cytosol. Amylomaltase (maltotetraose) (EC 2.4.1.25), encoded by g.1372.peg.1121 or g.1372.peg.834.
- Maltose + maltopentaose -> D-glucose + Maltohexaose in the cytosol. Amylomaltase (maltopentaose) (EC 2.4.1.25), encoded by g.1372.peg.834 or g.1372.peg.1121.
- Maltose + Maltohexaose -> D-glucose + maltoheptaose in the cytosol. Amylomaltase (maltohexaose) (EC 2.4.1.25), encoded by g.1372.peg.834 or g.1372.peg.1121.
- 8 H2O + starch, structure 1 (1,6-{7[1,4-Glc], 4[1,4-Glc]}) -> 8 D-glucose + starch, structure 2 (1,6-{2[1,4-Glc], [1,4-Glc]}) in the extracellular space. Alpha-Amylase, Extracellular (Strch1 -> Strch2), no gene assigned.
- H2O + starch, structure 2 (1,6-{2[1,4-Glc], [1,4-Glc]}) -> D-glucose + Maltose in the extracellular space. Oligo-1, 6-Glucosidase (Strch2 ->Strch3), Extracellular, no gene assigned.
- cellobiose + H2O -> 2 D-glucose in the cytosol. 1,4-beta-D-Glucan glucohydrolase (EC 3.2.1.21, 3.2.1.74), no gene assigned.
- H2O + Sucrose 6-phosphate -> D-Fructose + D-Glucose 6-phosphate in the cytosol. beta-fructofuranosidase (EC 3.2.1.26), encoded by g.1372.peg.1467.
- ADP alpha-D-glucoside(2-) -> ADP + Glycogen + H+ in the cytosol. glycogen synthase (ADPGlc) (EC 2.4.1.21), encoded by g.1372.peg.2020.
- Glycogen + phosphate -> D-Glucose 1-phosphate in the cytosol. glycogen phosphorylase, encoded by g.1372.peg.935 or g.1372.peg.1423.
- 3-Phospho-D-glyceroyl phosphate + D-Glucose 1-phosphate -> 3-Phospho-D-glycerate + Alpha-D-Glucose 1,6-bisphosphate in the cytosol. 3 phospho D glyceroyl phosphate alpha D glucose 1 phosphate 6 phosphotransferase, encoded by g.1372.peg.891 or g.1372.peg.389 or g.1372.peg.1556.
- H2O + Maltose -> 2 D-glucose in the cytosol. Alpha-Glucosidase (EC 3.2.1.20), encoded by g.1372.peg.549 or g.1372.peg.485.
- H2O + Maltose 6-phosphate -> D-Glucose 6-phosphate + D-glucose in the cytosol. maltose-6-phosphate hydrolase, no gene assigned.
- Acetyl-CoA + Maltose <-> Acetyl-maltose + CoA in the cytosol. maltose O-acetyltransferase (EC 2.3.1.79), encoded by g.1372.peg.1213.
- H2O + Trehalose -> 2 D-glucose in the cytosol. Alpha, Alpha-Trehalase (EC 3.2.1.28), encoded by g.1372.peg.2727.

Genes: g.1372.peg.1121, g.1372.peg.834, g.1372.peg.1467, g.1372.peg.891, g.1372.peg.389, g.1372.peg.1556, g.1372.peg.2167, g.1372.peg.1015, g.1372.peg.935, g.1372.peg.1423, g.1372.peg.2020, g.1372.peg.549, g.1372.peg.485, g.1372.peg.1213, g.1372.peg.2727

Subsystem: Starch and sucrose metabolism